Citrate cycle (TCA cycle) in an organism or community that the file does not name
Subsystem of TBhypo3838 (celawson87/reverseEcology), a genome-scale metabolic model of an organism or community that the file does not name. It holds 6 reactions and 5 genes.
The model file names no subsystems; reactions are grouped by the subsystem or pathway that their identifiers have in BiGG, VMH, KEGG or MetaCyc, so a group may be only a fragment of its pathway.

reaction | equation | compartment | EC | gene rule | PMID
rxn01387_c: Isocitrate:NADP+ oxidoreductase (decarboxylating) | NADP + Isocitrate <=> Oxalosuccinate + H+ + NADPH | cytosol | 1.1.1.42 | TBhypo3838_CDS_558 | -
rxn00199_c: Oxalosuccinate:NADP+ oxidoreductase (decarboxylating) | Oxalosuccinate + H+ => CO2 + 2-Oxoglutarate | cytosol | 1.1.1.42, 4.1.1.- | TBhypo3838_CDS_558 | -
rxn00248_c: (S)-malate:NAD+ oxidoreductase | L-Malate + NAD <=> Oxaloacetate + NADH + H+ | cytosol | 1.1.1.299, 1.1.1.37 | TBhypo3838_CDS_559 | -
rxn01388_c: isocitrate hydro-lyase | Isocitrate <=> cis-Aconitate + H2O | cytosol | 4.2.1.3 | unknown gene and TBhypo3838_CDS_477 | -
rxn00974_c: citrate hydro-lyase | Citrate <=> H2O + cis-Aconitate | cytosol | 4.2.1.3, 4.2.1.4 | unknown gene and TBhypo3838_CDS_477 | -
rxn00285_c: Succinate:CoA ligase (ADP-forming) | Succinate + CoA + ATP <=> Succinyl-CoA + ADP + Phosphate | cytosol | 6.2.1.5 | TBhypo3838_CDS_98 and TBhypo3838_CDS_564 | -

Genes: TBhypo3838_CDS_558, TBhypo3838_CDS_559, TBhypo3838_CDS_477, TBhypo3838_CDS_98, TBhypo3838_CDS_564